Cardiolipin Biosynthesis CL(14:1(11Z)/14:1(11Z)/16:1(11Z)/18:0) (PW009408)

Organism: Saccharomyces cerevisiae S288C
Source: YMDB

Proteins:
Probable 1-acyl-sn-glycerol-3-phosphate acyltransferase (SLC1, YDL052C, P33333); Glycerol-3-phosphate O-acyltransferase 1 (GPT1, YBL011W, P32784); Glycerol-3-phosphate O-acyltransferase 2 (GPT2, YKR067W, P36148); Lysophospholipid acyltransferase (ALE1, YOR175C, Q08548); CDP-diacylglycerol--glycerol-3-phosphate 3-phosphatidyltransferase (PGS1, YCL004W, P25578); Phosphatidate cytidylyltransferase (CDS1, YBR029C, P38221); Cardiolipin synthase (CRD1, YDL142C, Q07560); Lipase 5 (TGL5, YOR081C, Q12043); Lipase 4 (TGL4, YKR089C, P36165); Phosphatidylglycerophosphatase GEP4, mitochondrial (GEP4, YHR100C, P38812); Taz1p (N1NWI7); Cld1p (N1P9W4); Mitochondrial distribution and morphology protein 35 (MDM35, YKL053C-A, O60200); Mitochondrial distribution and morphology protein 10 (MDM10, YAL010C, P18409); Maintenance of mitochondrial morphology protein 1 (MMM1, YLL006W, P41800); Mitochondrial distribution and morphology protein 34 (MDM34, YGL219C, P53083); Phosphatidate cytidylyltransferase, mitochondrial (TAM41, YGR046W, P53230); Protein UPS1, mitochondrial (UPS1, YLR193C, Q05776); Lysophosphatidic acid:oleoyl-CoA acyltransferase 1 (LOA1, YPR139C, Q06508); Mitochondrial distribution and morphology protein 12 (MDM12, YOL009C, Q92328)

Metabolites:
Coenzyme A; Glycerol 3-phosphate; Pyrophosphate; LPA(16:0/0:0); Cytidine triphosphate; Palmityl-CoA; Dihydroxyacetone phosphate; Cytidine monophosphate; NADPH; NADP; hexadec-2-enoyl-CoA; palmitoyl-CoA; hydron; water; phosphate; PA(16:0/16:1(9Z)); CL(14:1(11Z)/14:1(11Z)/16:1(11Z)/18:0); 1-MLCL(0:0/16:0/16:0/16:0); 2-MLCL(16:0/16:0/16:0/0:0); CDP-DG(14:1(11Z)/14:1(11Z)); CDP-DG(16:1(11Z)/18:0); PA(14:1(11Z)/14:1(11Z)); PGP(16:0/16:0); PG(16:0/16:0); Glycerone phosphate

Reactions of these enzymes among the pathway's metabolites:
1. PA(14:1(11Z)/14:1(11Z)) + Hydrogen Ion + Cytidine triphosphate => Pyrophosphate + CDP-DG(14:1(11Z)/14:1(11Z)); enzyme: Phosphatidate cytidylyltransferase (CDS1), Phosphatidate cytidylyltransferase, mitochondrial (TAM41)
2. CDP-DG(14:1(11Z)/14:1(11Z)) + Glycerol 3-phosphate => PGP(16:0/16:0) + Hydrogen Ion + Cytidine monophosphate; enzyme: CDP-diacylglycerol--glycerol-3-phosphate 3-phosphatidyltransferase (PGS1)
3. PGP(16:0/16:0) + water => phosphate + PG(16:0/16:0); enzyme: Phosphatidylglycerophosphatase GEP4, mitochondrial (GEP4)
4. PG(16:0/16:0) + CDP-DG(16:1(11Z)/18:0) => Cytidine monophosphate + Hydrogen Ion + CL(14:1(11Z)/14:1(11Z)/16:1(11Z)/18:0); enzyme: Cardiolipin synthase (CRD1)
5. CL(14:1(11Z)/14:1(11Z)/16:1(11Z)/18:0) => 1-MLCL(0:0/16:0/16:0/16:0); enzyme: Cld1p (N1P9W4)
6. 2-MLCL(16:0/16:0/16:0/0:0) => CL(14:1(11Z)/14:1(11Z)/16:1(11Z)/18:0); enzyme: Taz1p (N1NWI7)